Intracellular demand in an organism or community that the file does not name
Subsystem of iEint (maureencarey/paradigm), a genome-scale metabolic model of an organism or community that the file does not name. It holds 1 reaction.
The model file names no subsystems; reactions are grouped by the subsystem or pathway that their identifiers have in BiGG, VMH, KEGG or MetaCyc, so a group may be only a fragment of its pathway.

Boundary reactions, cytoplasm, leaves the system: biomass.